A KEGG organism pathway
Organism: Listeria monocytogenes N53-1 (serotype 1/2a) (Prokaryotes > Bacteria > Bacilli > Listeria)
The steps and any description are KEGG's general ones. This genome's genes are matched to them by orthology.

Interactions and regulation (reference wiring, genes placed by orthology)
Key: -> activation, -| inhibition, => induced expression, =| repressed expression, --- binding, -+- dissociation, ..> indirect effect, -/- lost interaction, ... state change.
BN419_1259 [moaD] --- BN419_1263 [moeB]
BN419_1259 [moaD] -> BN419_1258 [MOCS2B]
BN419_1771 [iscS]/BN419_2436 [iscS]/BN419_1868 [iscS] -> BN419_1263 [moeB]
BN419_1771 [iscS]/BN419_2436 [iscS]/BN419_1868 [iscS] -> BN419_1867 [thiI]

Genes
BN419_1771: Putative cysteine desulfurase IscS 1 [K04487; EC 2.8.1.7]
BN419_2436: Putative cysteine desulfurase NifS [K04487; EC 2.8.1.7]
BN419_1868: NifS/IcsS protein homolog [K04487; EC 2.8.1.7]
BN419_1770: tRNA-specific 2-thiouridylase MnmA [K00566; EC 2.8.1.13]
BN419_1258: Molybdopterin synthase catalytic subunit [K03635; EC 2.8.1.12]
BN419_1261: Molybdenum cofactor biosynthesis protein A [K03639; EC 4.1.99.22]
BN419_1259: Molybdopterin synthase sulfur carrier subunit [K03636]
BN419_1263: Molybdopterin-synthase adenylyltransferase [K21029; EC 2.7.7.80]
BN419_1260: Molybdenum cofactor biosynthesis protein C [K03637; EC 4.6.1.17]
BN419_1262: Molybdenum cofactor biosynthesis protein B [K03638; EC 2.7.7.75]
BN419_1867: Probable tRNA sulfurtransferase [K03151; EC 2.8.1.4]

The pathway described above: Sulfur relay system - Listeria monocytogenes N53-1 (serotype 1/2a)
KEGG pathway lmob04122
Class: Genetic Information Processing > Folding, sorting and degradation
